S1SBMLmodel (Benjamin-Reyes-S/MitoCore-curation-workflow), a genome-scale metabolic model of Homo sapiens: subsystems with one or two reactions

Objective Function - ATP
1. OF ATP MitoCore Maximum ATP production (ATP hydrolysis) (OF_ATP_MitoCore)
   H2O + ATP => ADP + Orthophosphate + H + Biomass  (cytosol)

Objective Function - Heme
1. OF HEME MitoCore Maximum Heme production (OF_HEME_MitoCore)
   Heme => Biomass  (mitochondrion)

Objective Function - Lipid synthesis
1. OF LIPID MitoCore Maximum lipid synthesis (Mito Inner Membrane) (OF_LIPID_MitoCore)
   0.4 Phosphatidylcholine + 0.34 Phosphatidylethanolamine + 0.3 Phosphatidylserine + 0.18 Cardiolipin => Biomass  (mitochondrion)

Objective Function - Protein Synthesis
1. OF PROTEIN MitoCore Maxmium production of amino acids for protein synthesis (OF_PROTEIN_MitoCore)
   0.19 L-Histidine + 0.43 L-Isoleucine + 0.82 L-Leucine + 0.89 L-Lysine + 0.23 L-Methionine + 0.39 L-Phenylalanine + 0.47 L-Threonine + 0.02 L-Tryptophan + 0.53 L-Valine + 0.54 L-Arginine + 0.53 L-Aspartate + 0.07 L-Cysteine + 0.58 L-Glutamate + 0.49 L-Glutamine + 0.81 Glycine + 0.62 L-Proline + 0.59 L-Serine + 0.24 L-Tyrosine + 0.42 L-Asparagine + 0.76 L-Alanine => Biomass  (mitochondrion)

Electron transport chain CI
1. CI MitoCore NADH dehydrogenase (CI_MitoCore), EC 1.6.5.3, 1.6.5.8, 1.6.5.9
   H [mitochondrion] + 3.996 Proton Motive Force [mitochondrion] + NADH [mitochondrion] + 0.999 Ubiquinone [mitochondrion] + 0.002 Oxygen [mitochondrion] <=> 3.996 Proton Motive Force [cytosol] + NAD [mitochondrion] + 0.999 Ubiquinol [mitochondrion] + 0.002 O2.- [mitochondrion]
   Genes: NDUFS7 and NDUFS8 and NDUFV2 and NDUFS3 and NDUFS2 and NDUFV1 and NDUFS1 and MT-ND1 and MT-ND2 and MT-ND3 and MT-ND4 and MT-ND4L and MT-ND5 and MT-ND6 and NDUFS6 and NDUFA12 and NDUFS4 and NDUFA9 and NDUFAB1 and NDUFA2 and NDUFB3 and NDUFA5 and NDUFA6 and NDUFA11 and NDUFB11 and NDUFS5 and NDUFB4 and NDUFA13 and NDUFB7 and NDUFA8 and NDUFB9 and NDUFB10 and NDUFB8 and NDUFC2 and NDUFB2 and NDUFA7 and NDUFA3 and COXFA4 and NDUFB5 and NDUFB1 and NDUFC1 and NDUFA10 and COXFA4L2 and NDUFV3 and NDUFB6

Electron transport chain CII
1. CII MitoCore succinate dehydrogenase (CII_MitoCore), EC 1.3.5.1
   Ubiquinone + Succinate <=> Ubiquinol + Fumarate  (mitochondrion)
   Genes: SDHA and SDHB and SDHC

Electron transport chain CIII
1. CIII MitoCore cytochrome c reductase (CIII_MitoCore), EC 1.10.2.2
   2 Proton Motive Force [mitochondrion] + 2 Ferricytochrome c [mitochondrion] + Ubiquinol [mitochondrion] <=> 4 Proton Motive Force [cytosol] + Ubiquinone [mitochondrion] + 2 Ferrocytochrome c [mitochondrion]
   Genes: MT-CYB and CYC1 and CYCS and UQCRFS1 and UQCRB and UQCRH and UQCRC2 and UQCRC1 and UQCR11 and UQCR10 and TTC19

Electron transport chain CIV
1. CIV MitoCore cytochrome c oxidase (CIV_MitoCore), EC 1.9.3.1
   Oxygen [mitochondrion] + 4 Ferrocytochrome c [mitochondrion] + 8 Proton Motive Force [mitochondrion] => 2 H2O [mitochondrion] + 4 Proton Motive Force [cytosol] + 4 Ferricytochrome c [mitochondrion]
   Genes: MT-CO1 and MT-CO2 and MT-CO3 and COX4I1 and COX4I2 and COX5A and COX5B and COX6A1 and COX6A2 and COX6B1 and COX6B2 and COX6C and COX7A1 and COX7A2 and COX7A2L and COX7B and COX7C and COX7A2L and COX8A and COX8C

Electron transport chain CV
1. CV MitoCore ATP synthase (CV_MitoCore), EC 3.6.3.14, 3.6.3.10, 3.6.3.6
   H [mitochondrion] + 2.7 Proton Motive Force [cytosol] + ADP [mitochondrion] + Orthophosphate [mitochondrion] <=> H2O [mitochondrion] + 2.7 Proton Motive Force [mitochondrion] + ATP [mitochondrion]
   Genes: (ATP5F1A and ATP5F1B and ATP5F1C and ATP5F1D and ATP5F1E and ATP5PB and ATP5PD and ATP5ME and ATP5PF and ATP5MF and ATP5MG and ATP5MGL and ATP5PO and MT-ATP6 and MT-ATP8 and ATP5MC1) or (ATP5F1A and ATP5F1B and ATP5F1C and ATP5F1D and ATP5F1E and ATP5PB and ATP5PD and ATP5ME and ATP5PF and ATP5MF and ATP5MG and ATP5MGL and ATP5PO and MT-ATP6 and MT-ATP8 and ATP5MC2) or (ATP5F1A and ATP5F1B and ATP5F1C and ATP5F1D and ATP5F1E and ATP5PB and ATP5PD and ATP5ME and ATP5PF and ATP5MF and ATP5MG and ATP5MGL and ATP5PO and MT-ATP6 and MT-ATP8 and ATP5MC3)

Reductive carboxylation
1. ACONT Citrate -> Isocitrate (ACONT), EC 4.2.1.3
   Citrate <=> Isocitrate  (cytosol)
   Genes: ACO1
2. ICDHy Isocitrate + NADP(+) -> 2-oxoglutarate + CO(2) + NADPH (ICDHy), EC 1.1.1.42
   NADP + Isocitrate <=> NADPH + 2-Oxoglutarate + CO2  (cytosol)
   Genes: IDH1

Reductive carboxylation / Acetyl-CoA production for biosynthesis
1. ACITL ATP + Citrate + CoA --> ADP + Orthophosphate + Acetyl-CoA + Oxaloacetate (ACITL), EC 2.3.3.8
   ATP + CoA + Citrate => ADP + Orthophosphate + Acetyl-CoA + Oxaloacetate  (cytosol)
   Genes: ACLY

Glycerol phosphate shuttle
1. G3PD1 sn-Glycerol 3-phosphate + NAD+ --> Glycerone phosphate + NADH + H+ (G3PD1), EC 1.1.1.8
   NAD + sn-Glycerol 3-phosphate <=> H + NADH + Glycerone phosphate  (cytosol)
   Genes: GPD1 or GPD1L
2. r0205 sn-Glycerol 3-phosphate + Ubiquinone --> Glycerone phosphate + Ubiquinol (r0205), EC 1.1.5.3
   Ubiquinone [mitochondrion] + sn-Glycerol 3-phosphate [cytosol] => Glycerone phosphate [cytosol] + Ubiquinol [mitochondrion]
   Genes: GPD2

FA and ketone body metabolism / Ketogenesis
1. ACACT1rm 2 Acetyl-CoA --> CoA + Acetoacetyl-CoA (ACACT1rm), EC 2.3.1.9
   2 Acetyl-CoA <=> CoA + Acetoacetyl-CoA  (mitochondrion)
   Genes: ACAT1

Butanoate metabolism
1. FACOAL40im ATP + Butanoic acid + CoA --> AMP + Diphosphate + Butanoyl-CoA (FACOAL40im), EC 6.2.1.2
   ATP + CoA + Butanoic acid => AMP + Diphosphate + Butanoyl-CoA  (mitochondrion)
   Genes: ACSM3 or ACSM6

Ketone bodies - degradation
1. BDHm (R)-3-Hydroxybutanoate + NAD+ --> Acetoacetate + NADH + H+ (BDHm), EC 1.1.1.30
   NAD + (R)-3-Hydroxybutanoate <=> H + NADH + Acetoacetate  (mitochondrion)
   Genes: BDH1
2. OCOAT1m Succinyl-CoA + Acetoacetate --> Succinate + Acetoacetyl-CoA (OCOAT1m), EC 2.8.3.5
   Acetoacetate + Succinyl-CoA <=> Acetoacetyl-CoA + Succinate  (mitochondrion)
   Genes: OXCT1

Ketogenesis
1. HMGCOASim Acetyl-CoA + H2O + Acetoacetyl-CoA --> S)-3-Hydroxy-3-methylglutaryl-CoA + CoA (HMGCOASim), EC 2.3.3.10
   H2O + Acetyl-CoA + Acetoacetyl-CoA => H + CoA + (S)-3-Hydroxy-3-methylglutaryl-CoA  (mitochondrion)
   Genes: HMGCS2 Closed in the default model.

Ketogenesis / Leucine degradation
1. HMGLm (S)-3-Hydroxy-3-methylglutaryl-CoA --> Acetyl-CoA + Acetoacetate (HMGLm), EC 4.1.3.4
   (S)-3-Hydroxy-3-methylglutaryl-CoA => Acetyl-CoA + Acetoacetate  (mitochondrion)
   Genes: HMGCL

Propanoate synthesis
1. MMCDm (S)-Methylmalonyl-CoA --> Propanoyl-CoA + CO2 (MMCDm), EC 4.1.1.41
   H + (S)-Methylmalonyl-CoA => CO2 + Propanoyl-CoA  (mitochondrion)
   Genes: ECHDC1
2. RE2649M H20 + Propanoyl-CoA  -> Propanoate + CoA + H+ (RE2649M), EC 3.1.2.2
   H2O + Propanoyl-CoA <=> H + CoA + Propanoate  (mitochondrion)
   Genes: ACOT2

Threonine degradation
1. THRD L L-Threonine --> 2-Oxobutanoate + Ammonia (THRD_L), EC 4.3.1.19
   L-Threonine => Ammonia + 2-Oxobutanoate  (cytosol)
   Genes: SDS or SDSL
2. r1155 2-oxobutanoate transport into mitochondrion (r1155)
   H [cytosol] + 0.18 Proton Motive Force [cytosol] + 2-Oxobutanoate [cytosol] => H [mitochondrion] + 0.18 Proton Motive Force [mitochondrion] + 2-Oxobutanoate [mitochondrion]
   Genes: unknown gene

Threonine and Methionine degradation
1. r1154 2-Oxobutanoate + CoA + NAD+ --> Propanoyl-CoA + NADH + CO2 (r1154), EC 1.2.4.4, 2.3.1.168, 1.8.1.4
   NAD + 2-Oxobutanoate + CoA => NADH + CO2 + Propanoyl-CoA  (mitochondrion)
   Genes: BCKDHA and BCKDHB and DBT and DLD
2. 2HBO 2-Hydroxybutanoic acid + NAD+ --> 2-Oxobutanoate + NADH + H+ (2HBO), EC 1.1.1.27
   NAD + 2-Hydroxybutanoic acid <=> H + NADH + 2-Oxobutanoate  (cytosol)
   Genes: LDHB

Methionine and Serine degradation
1. CYSTS L-Serine + L-Homocysteine --> L-Cystathionine + H2O (CYSTS), EC 4.2.1.22
   Homocysteine + L-Serine <=> H2O + L-Cystathionine  (cytosol)
   Genes: CBS
2. CYSTGL L-Cystathionine + H2O --> L-Cysteine + Ammonia + 2-Oxobutanoate (CYSTGL), EC 4.4.1.1
   H2O + L-Cystathionine => Ammonia + 2-Oxobutanoate + L-Cysteine  (cytosol)
   Genes: CTH

Cysteine degradation III
1. r0193 L-Cysteine + H2O --> Hydrogen sulfide + Pyruvate + Ammonia (r0193), EC 4.4.1.1
   H2O + L-Cysteine => Ammonia + H + Pyruvate + Hydrogen sulfide  (cytosol)
   Genes: CTH

Tryptophan / Lysine Metabolism
1. 2OXOADOXm 2-Oxoadipate + CoA + NAD+ --> Glutaryl-CoA + CO2 + NADH + H+ (2OXOADOXm), EC 1.2.4.2, 2.3.1.61, 1.8.1.4
   NAD + 2-Oxoadipate + CoA => NADH + CO2 + Glutaryl-CoA  (mitochondrion)
   Genes: OGDH and DLST and DLD
2. r0541 Glutaryl-CoA + Q --> QH2 + Crotonoyl-CoA + CO2 (r0541), EC 1.3.8.6
   H + Glutaryl-CoA + Ubiquinone => CO2 + Crotonoyl-CoA + Ubiquinol  (mitochondrion)
   Genes: GCDH

Proline degradation
1. PROD2mB MitoCore Proline + Q --> (S)-1-Pyrroline-5-carboxylate + QH2 (PROD2mB_MitoCore), EC 1.5.5.2
   Ubiquinone + L-Proline => H + Ubiquinol + (S)-1-Pyrroline-5-carboxylate  (mitochondrion)
   Genes: PRODH

Proline degradation/synthesis
1. G5SADrm L-Glutamate 5-semialdehyde --> (S)-1-Pyrroline-5-carboxylate + H2O (G5SADrm)
   L-Glutamate 5-semialdehyde <=> H2O + H + (S)-1-Pyrroline-5-carboxylate  (mitochondrion)
   Genes: Non-Enzymatic

Proline / ornithine degradation
1. r0074 L-Glutamate 5-semialdehyde + NAD+ + H2O --> L-Glutamate + NADH + H+ (r0074), EC 1.2.1.88
   H2O + NAD + L-Glutamate 5-semialdehyde => 2 H + NADH + L-Glutamate  (mitochondrion)
   Genes: ALDH4A1

Ornithine degradation
1. ORNTArm L-Ornithine + 2-Oxoglutarate --> L-Glutamate 5-semialdehyde + L-Glutamate (ORNTArm), EC 2.6.1.13
   2-Oxoglutarate + L-Ornithine <=> L-Glutamate + L-Glutamate 5-semialdehyde  (mitochondrion)
   Genes: OAT

GABA shunt - transport
1. 4ABUTtm 4-aminobutanoate (GABA) mitochondrial transport (4ABUTtm)
   4-Aminobutanoate [cytosol] <=> 4-Aminobutanoate [mitochondrion]
   Genes: unknown gene

Glutamate degradation/synthesis
1. GLUDxm L-Glutamate + NAD+ + H2O --> 2-Oxoglutarate + NH3 + NADH + H+ (GLUDxm), EC 1.4.1.3
   H2O + NAD + L-Glutamate => Ammonia + H + NADH + 2-Oxoglutarate  (mitochondrion)
   Genes: GLUD1 or GLUD2
2. GLUDym L-Glutamate + NADP+ + H2O --> 2-Oxoglutarate + NH3 + NADPH + H+ (GLUDym), EC 1.4.1.3
   H2O + NADP + L-Glutamate => Ammonia + H + NADPH + 2-Oxoglutarate  (mitochondrion)
   Genes: GLUD1 or GLUD2

Glutamate degradation/synthesis - cytosolic
1. GLUDxi L-Glutamate + NAD+ + H2O --> 2-Oxoglutarate + NH3 + NADH + H+ (GLUDxi), EC 1.4.1.3
   H2O + NAD + L-Glutamate => Ammonia + H + NADH + 2-Oxoglutarate  (cytosol)
   Genes: GLUD1
2. GLUDy L-Glutamate + NADP+ + H2O --> 2-Oxoglutarate + NH3 + NADPH + H+ (GLUDy), EC 1.4.1.3
   H2O + NADP + L-Glutamate => Ammonia + H + NADPH + 2-Oxoglutarate  (cytosol)
   Genes: GLUD1

Glutamine synthesis
1. GLNS ATP + L-Glutamate + NH3 --> ADP + Orthophosphate + L-Glutamine (GLNS), EC 6.3.1.2
   Ammonia + ATP + L-Glutamate => H + ADP + Orthophosphate + L-Glutamine  (cytosol)
   Genes: GLUL

Glutamine degradation
1. GLUNm L-Glutamine + H2O --> L-Glutamate + NH3 (GLUNm), EC 3.5.1.2
   H2O + L-Glutamine => Ammonia + L-Glutamate  (mitochondrion)
   Genes: GLS or GLS2

Glutamine degradation - cytosolic
1. GLUN MitoCore L-Glutamine + H2O --> L-Glutamate + NH3 (GLUN_MitoCore), EC 3.5.1.2
   H2O + L-Glutamine => Ammonia + L-Glutamate  (cytosol)
   Genes: GLS or CAD

Serine degradation
1. r0060 L-Serine --> Pyruvate + Ammonia (r0060), EC 4.3.1.17, 4.3.1.19
   L-Serine => Ammonia + Pyruvate  (cytosol)
   Genes: SDS or SRR or SDSL

Citrulline biosynthesis
1. CBPSam 2 ATP + Ammonia + HCO3 --> 2 ADP + Orthophosphate + Carbamoyl phosphate (CBPSam), EC 6.3.4.16
   Ammonia + 2 ATP + HCO3- => 2 H + 2 ADP + Orthophosphate + Carbamoyl phosphate  (mitochondrion)
   Genes: CPS1
2. OCBTm Carbamoyl phosphate + L-Ornithine --> Orthophosphate + L-Citrulline (OCBTm), EC 2.1.3.3
   L-Ornithine + Carbamoyl phosphate => H + Orthophosphate + L-Citrulline  (mitochondrion)
   Genes: OTC

NOS Signalling
1. NOS1 L-Arginine + Oxygen + NADPH + H+ --> N-(omega)-Hydroxyarginine + NADP+ + H2O (NOS1), EC 1.14.13.39
   Oxygen + H + NADPH + L-Arginine => H2O + NADP + N(omega)-Hydroxyarginine  (cytosol)
   Genes: NOS2
2. NOS2 NADPH + 2 N-(omega)-Hydroxyarginine + 2 Oxygen + H+ --> NADP+ + 2 Nitric oxide + 2 L-Citrulline + 2 H2O (NOS2), EC 1.14.13.39
   Oxygen + NADPH + N(omega)-Hydroxyarginine => H2O + H + NADP + L-Citrulline + Nitric oxide  (cytosol)
   Genes: NOS2

Glutathione degradation
1. r0129 Glutathione + H2O --> Cys-Gly + L-Glutamate (r0129), EC 3.4.19.13
   H2O + Glutathione => L-Glutamate + Cys-Gly  (cytosol)
   Genes: GGT6 or GGT7
2. AMPTASECG Cys-Gly + H2O --> L-Cysteine + Glycine (AMPTASECG), EC 3.4.11.2
   H2O + Cys-Gly => Glycine + L-Cysteine  (cytosol)
   Genes: ANPEP

Glutathione synthesis
1. GLUCYS ATP + L-Glutamate + L-Cysteine --> ADP + Orthophosphate + gamma-L-Glutamyl-L-cysteine (GLUCYS), EC 6.3.2.2
   ATP + L-Glutamate + L-Cysteine => H + ADP + Orthophosphate + gamma-L-Glutamyl-L-cysteine  (cytosol)
   Genes: GCLC
2. GTHS ATP + gamma-L-Glutamyl-L-cysteine + Glycine --> ADP + Orthophosphate + Glutathione (GTHS), EC 6.3.2.3
   ATP + Glycine + gamma-L-Glutamyl-L-cysteine => H + ADP + Orthophosphate + Glutathione  (cytosol)
   Genes: GSS

Phenylalanine degradation
1. r0399 Tetrahydrobiopterin + L-Phenylalanine + Oxygen --> Dihydrobiopterin + L-Tyrosine + H2O (r0399), EC 1.14.16.1
   Oxygen + Tetrahydrobiopterin + L-Phenylalanine => H2O + Dihydrobiopterin + L-Tyrosine  (cytosol)
   Genes: PAH
2. DHPR Dihydrobiopterin + NADH + H+ --> Tetrahydrobiopterin + NAD+ (DHPR), EC 1.5.1.34
   H + NADH + Dihydrobiopterin <=> NAD + Tetrahydrobiopterin  (cytosol)
   Genes: QDPR

Asparagine synthesis
1. ASNS1 ATP + L-Aspartate + L-Glutamine + H2O --> AMP + Diphosphate + L-Asparagine + L-Glutamate (ASNS1), EC 6.3.5.4
   H2O + ATP + L-Aspartate + L-Glutamine => H + L-Glutamate + AMP + Diphosphate + L-Asparagine  (cytosol)
   Genes: ASNS

Asparagine degradation
1. r0127 L-Asparagine + H2O --> L-Aspartate + Ammonia (r0127), EC 3.5.1.1
   H2O + L-Asparagine => Ammonia + L-Aspartate  (cytosol)
   Genes: ASPG

Beta-alanine synthesis
1. ASP1DC L-Aspartate --> beta-Alanine + CO2 (ASP1DC), EC 4.1.1.11
   H + L-Aspartate => CO2 + beta-Alanine  (cytosol)
   Genes: GADL1 Closed in the default model.

Creatine ATP buffer
1. CKc ATP + Creatine --> ADP + Phosphocreatine (CKc), EC 2.7.3.2
   ATP + Creatine <=> ADP + Phosphocreatine  (cytosol)
   Genes: CKB or CKM
2. CK ATP + Creatine --> ADP + Phosphocreatine (CK), EC 2.7.3.2
   ATP + Creatine <=> ADP + Phosphocreatine  (mitochondrion)
   Genes: CKMT2

Acetate production
1. ACOAHi Acetyl-CoA + H2O --> CoA + Acetate (ACOAHi), EC 3.1.2.1
   H2O + Acetyl-CoA => H + CoA + Acetate  (cytosol)
   Genes: ACOT12